One subsystem of Model Exported from COBRA Toolbox (emilpaulitz/PCM), a genome-scale metabolic model of Arabidopsis thaliana: 3 reactions and 4 genes.

reaction | equation | compartment | EC | gene rule | PMID
D-glucose-6-phosphate:NADP+ 1-oxidoreductase | NADP+ + D-Glucose 6-phosphate -> NADPH + 3 H+, proton + Glucono-delta-lactone-6-phosphate | chloroplast | 1.1.1.49 | EPI10_005048 or EPI10_025014 or lcl_SMMG02000002.1_prot_KAA3482832.1_731 | -
6PG dehydrogenase | NAD+ + 6-Phospho-D-gluconate <-> NADH + CO2, carbon dioxide + Ribulose 5-phosphate | chloroplast | 1.1.1.44 | lcl_SMMG02000009.1_prot_KAA3460115.1_474 | -
6PG dehydrogenase | NADP+ + 6-Phospho-D-gluconate <-> NADPH + CO2, carbon dioxide + Ribulose 5-phosphate | chloroplast | 1.1.1.44 | lcl_SMMG02000009.1_prot_KAA3460115.1_474 | -

Subsystem: MetaCyc:pentose phosphate pathway (oxidative branch) I